A KEGG organism pathway
Organism: Desulfosporosinus acidiphilus (Prokaryotes > Bacteria > Clostridia > Desulfosporosinus) (part 1 of 2)
Derived from the reference map by orthology, which does not show that the pathway is active here.

Reaction sequence 1
(1) Pyruvate <=> (S)-2-Acetolactate. (S)-2-Acetolactate + CO2 <=> 2 Pyruvate (R00226, EC 2.2.1.6). Catalysed by acetolactate synthase I/II/III large subunit: Desaci_1125, Desaci_3254; acetolactate synthase I/III small subunit: Desaci_1126, Desaci_3253.
(2) (S)-2-Acetolactate <=> 3-Hydroxy-3-methyl-2-oxobutanoic acid (R05071, EC 1.1.1.86). Catalysed by ketol-acid reductoisomerase: Desaci_3252.
(3) 3-Hydroxy-3-methyl-2-oxobutanoic acid <=> (R)-2,3-Dihydroxy-3-methylbutanoate. (R)-2,3-Dihydroxy-3-methylbutanoate + NADP+ <=> 3-Hydroxy-3-methyl-2-oxobutanoic acid + NADPH + H+ (R04440, EC 1.1.1.86). Catalysed by ketol-acid reductoisomerase: Desaci_3252.
  Alternative to steps 2-3: (S)-2-Acetolactate => (R)-2,3-Dihydroxy-3-methylbutanoate. (R)-2,3-Dihydroxy-3-methylbutanoate + NADP+ <=> (S)-2-Acetolactate + NADPH + H+ (R04439, EC 1.1.1.86). Catalysed by ketol-acid reductoisomerase: Desaci_3252.
(4) (R)-2,3-Dihydroxy-3-methylbutanoate <=> 3-Methyl-2-oxobutanoic acid. (R)-2,3-Dihydroxy-3-methylbutanoate <=> 3-Methyl-2-oxobutanoic acid + H2O (R04441, EC 4.2.1.9). Catalysed by dihydroxy-acid dehydratase: Desaci_0757.
(5) 3-Methyl-2-oxobutanoic acid <=> L-Valine. L-Valine + 2-Oxoglutarate <=> 3-Methyl-2-oxobutanoic acid + L-Glutamate (R01214, EC 2.6.1.42). Catalysed by branched-chain amino acid aminotransferase: Desaci_3255.
(6) New starting compound: 2-Oxobutanoate <=> (S)-2-Aceto-2-hydroxybutanoate. Pyruvate + 2-Oxobutanoate <=> (S)-2-Aceto-2-hydroxybutanoate + CO2 (R08648, EC 2.2.1.6). Catalysed by acetolactate synthase I/II/III large subunit: Desaci_1125, Desaci_3254; acetolactate synthase I/III small subunit: Desaci_1126, Desaci_3253.
(7) (S)-2-Aceto-2-hydroxybutanoate <=> (R)-3-Hydroxy-3-methyl-2-oxopentanoate (R05069, EC 1.1.1.86). Catalysed by ketol-acid reductoisomerase: Desaci_3252.
(8) (R)-3-Hydroxy-3-methyl-2-oxopentanoate <=> (R)-2,3-Dihydroxy-3-methylpentanoate. (R)-2,3-Dihydroxy-3-methylpentanoate + NADP+ <=> (R)-3-Hydroxy-3-methyl-2-oxopentanoate + NADPH + H+ (R05068, EC 1.1.1.86). Catalysed by ketol-acid reductoisomerase: Desaci_3252.
(9) (R)-2,3-Dihydroxy-3-methylpentanoate <=> (S)-3-Methyl-2-oxopentanoic acid. (R)-2,3-Dihydroxy-3-methylpentanoate <=> (S)-3-Methyl-2-oxopentanoic acid + H2O (R05070, EC 4.2.1.9). Catalysed by dihydroxy-acid dehydratase: Desaci_0757.
(10) (S)-3-Methyl-2-oxopentanoic acid <=> L-Isoleucine. L-Isoleucine + 2-Oxoglutarate <=> (S)-3-Methyl-2-oxopentanoic acid + L-Glutamate (R02199, EC 2.6.1.42). Catalysed by branched-chain amino acid aminotransferase: Desaci_3255.

Reaction sequence 2
(1) 5-Phospho-alpha-D-ribose 1-diphosphate <=> 1-(5-Phospho-D-ribosyl)-ATP. 1-(5-Phospho-D-ribosyl)-ATP + Diphosphate <=> ATP + 5-Phospho-alpha-D-ribose 1-diphosphate (R01071, EC 2.4.2.17). Catalysed by ATP phosphoribosyltransferase: Desaci_0928; ATP phosphoribosyltransferase regulatory subunit: Desaci_0926.
(2) 1-(5-Phospho-D-ribosyl)-ATP <=> Phosphoribosyl-AMP. 1-(5-Phospho-D-ribosyl)-ATP + H2O <=> Phosphoribosyl-AMP + Diphosphate (R04035, EC 3.6.1.31). Catalysed by phosphoribosyl-AMP cyclohydrolase / phosphoribosyl-ATP pyrophosphohydrolase: Desaci_0935.
(3) Phosphoribosyl-AMP <=> 5-(5-Phospho-D-ribosylaminoformimino)-1-(5-phosphoribosyl)-imidazole-4-carboxamide. Phosphoribosyl-AMP + H2O <=> 5-(5-Phospho-D-ribosylaminoformimino)-1-(5-phosphoribosyl)-imidazole-4-carboxamide (R04037, EC 3.5.4.19). Catalysed by phosphoribosyl-AMP cyclohydrolase / phosphoribosyl-ATP pyrophosphohydrolase: Desaci_0935.
(4) 5-(5-Phospho-D-ribosylaminoformimino)-1-(5-phosphoribosyl)-imidazole-4-carboxamide <=> N-(5'-Phospho-D-1'-ribulosylformimino)-5-amino-1-(5''-phospho-D-ribosyl)-4-imidazolecarboxamide (R04640, EC 5.3.1.16). Catalysed by phosphoribosylformimino-5-aminoimidazole carboxamide ribotide isomerase: Desaci_0933.
(5) N-(5'-Phospho-D-1'-ribulosylformimino)-5-amino-1-(5''-phospho-D-ribosyl)-4-imidazolecarboxamide <=> D-erythro-1-(Imidazol-4-yl)glycerol 3-phosphate. N-(5'-Phospho-D-1'-ribulosylformimino)-5-amino-1-(5''-phospho-D-ribosyl)-4-imidazolecarboxamide + L-Glutamine <=> D-erythro-1-(Imidazol-4-yl)glycerol 3-phosphate + 1-(5'-Phosphoribosyl)-5-amino-4-imidazolecarboxamide + L-Glutamate (R04558, EC 4.3.2.10). Catalysed by imidazole glycerol-phosphate synthase subunit HisF: Desaci_0934; imidazole glycerol-phosphate synthase subunit HisH: Desaci_0932.
(6) D-erythro-1-(Imidazol-4-yl)glycerol 3-phosphate <=> 3-(Imidazol-4-yl)-2-oxopropyl phosphate. D-erythro-1-(Imidazol-4-yl)glycerol 3-phosphate <=> 3-(Imidazol-4-yl)-2-oxopropyl phosphate + H2O (R03457, EC 4.2.1.19). Catalysed by imidazoleglycerol-phosphate dehydratase: Desaci_0931.
(7) 3-(Imidazol-4-yl)-2-oxopropyl phosphate <=> L-Histidinol phosphate. L-Histidinol phosphate + 2-Oxoglutarate <=> 3-(Imidazol-4-yl)-2-oxopropyl phosphate + L-Glutamate (R03243, EC 2.6.1.9). Catalysed by histidinol-phosphate aminotransferase: Desaci_0930.
(8) L-Histidinol phosphate <=> L-Histidinol. L-Histidinol phosphate + H2O <=> L-Histidinol + Orthophosphate (R03013, EC 3.1.3.15). Catalysed by histidinol-phosphatase (PHP family): Desaci_3781.
(9) L-Histidinol <=> L-Histidinal. L-Histidinol + NAD+ <=> L-Histidinal + NADH + H+ (R03012, EC 1.1.1.23). Catalysed by histidinol dehydrogenase: Desaci_0929.
(10) L-Histidinal <=> L-Histidine. L-Histidinal + H2O + NAD+ <=> L-Histidine + NADH + H+ (R01163, EC 1.1.1.23). Catalysed by histidinol dehydrogenase: Desaci_0929.

Reaction sequence 3
(1) L-Aspartate <=> 4-Phospho-L-aspartate. ATP + L-Aspartate <=> ADP + 4-Phospho-L-aspartate (R00480, EC 2.7.2.4). Catalysed by aspartate kinase: Desaci_1157, Desaci_3527.
(2) 4-Phospho-L-aspartate <=> L-Aspartate 4-semialdehyde. L-Aspartate 4-semialdehyde + Orthophosphate + NADP+ <=> 4-Phospho-L-aspartate + NADPH + H+ (R02291, EC 1.2.1.11). Catalysed by aspartate-semialdehyde dehydrogenase: Desaci_3528.
(3) L-Aspartate 4-semialdehyde <=> (2S,4S)-4-Hydroxy-2,3,4,5-tetrahydrodipicolinate. L-Aspartate 4-semialdehyde + Pyruvate <=> (2S,4S)-4-Hydroxy-2,3,4,5-tetrahydrodipicolinate + H2O (R10147, EC 4.3.3.7). Catalysed by 4-hydroxy-tetrahydrodipicolinate synthase: Desaci_1902, Desaci_3526.
(4) (2S,4S)-4-Hydroxy-2,3,4,5-tetrahydrodipicolinate <=> 2,3,4,5-Tetrahydrodipicolinate. 2,3,4,5-Tetrahydrodipicolinate + NAD+ + H2O <=> (2S,4S)-4-Hydroxy-2,3,4,5-tetrahydrodipicolinate + NADH + H+ (R04198, EC 1.17.1.8). Catalysed by 4-hydroxy-tetrahydrodipicolinate reductase: Desaci_3531. Alternatively: 2,3,4,5-Tetrahydrodipicolinate + NADP+ + H2O <=> (2S,4S)-4-Hydroxy-2,3,4,5-tetrahydrodipicolinate + NADPH + H+ (R04199, EC 1.17.1.8). Catalysed by 4-hydroxy-tetrahydrodipicolinate reductase: Desaci_3531.
(5) 2,3,4,5-Tetrahydrodipicolinate <=> LL-2,6-Diaminoheptanedioate. LL-2,6-Diaminoheptanedioate + 2-Oxoglutarate <=> 2,3,4,5-Tetrahydrodipicolinate + L-Glutamate + H2O (R07613, EC 2.6.1.83). Catalysed by LL-diaminopimelate aminotransferase: Desaci_0766, Desaci_2203.
(6) LL-2,6-Diaminoheptanedioate <=> meso-2,6-Diaminoheptanedioate (R02735, EC 5.1.1.7). Catalysed by diaminopimelate epimerase: Desaci_3700.
(7) meso-2,6-Diaminoheptanedioate <=> L-Lysine. meso-2,6-Diaminoheptanedioate <=> L-Lysine + CO2 (R00451, EC 4.1.1.20). Catalysed by diaminopimelate decarboxylase: Desaci_3297.

Reaction sequence 4
(1) Chorismate <=> Anthranilate. Chorismate + Ammonia <=> Anthranilate + Pyruvate + H2O (R00985, EC 4.1.3.27). Catalysed by anthranilate synthase component I: Desaci_0847; anthranilate synthase component II: Desaci_0848. Alternatively: Chorismate + L-Glutamine <=> Anthranilate + Pyruvate + L-Glutamate (R00986, EC 4.1.3.27). Catalysed by anthranilate synthase component I: Desaci_0847; anthranilate synthase component II: Desaci_0848.
(2) Anthranilate <=> N-(5-Phospho-D-ribosyl)anthranilate. N-(5-Phospho-D-ribosyl)anthranilate + Diphosphate <=> Anthranilate + 5-Phospho-alpha-D-ribose 1-diphosphate (R01073, EC 2.4.2.18). Catalysed by anthranilate phosphoribosyltransferase: Desaci_0849.
(3) N-(5-Phospho-D-ribosyl)anthranilate <=> 1-(2-Carboxyphenylamino)-1-deoxy-D-ribulose 5-phosphate (R03509, EC 5.3.1.24). Catalysed by phosphoribosylanthranilate isomerase: Desaci_0851.
(4) 1-(2-Carboxyphenylamino)-1-deoxy-D-ribulose 5-phosphate <=> Indoleglycerol phosphate. 1-(2-Carboxyphenylamino)-1-deoxy-D-ribulose 5-phosphate <=> Indoleglycerol phosphate + CO2 + H2O (R03508, EC 4.1.1.48). Catalysed by indole-3-glycerol phosphate synthase: Desaci_0850.
(5) Indoleglycerol phosphate <=> L-Tryptophan. L-Serine + Indoleglycerol phosphate <=> L-Tryptophan + D-Glyceraldehyde 3-phosphate + H2O (R02722, EC 4.2.1.20). Catalysed by tryptophan synthase alpha chain: Desaci_0853; tryptophan synthase beta chain: Desaci_0852.

Reaction sequence 5
(1) L-Aspartate <=> 4-Phospho-L-aspartate. Reaction R00480 (Desaci_1157, Desaci_3527), as in step 1 of reaction sequence 3.
(2) 4-Phospho-L-aspartate <=> L-Aspartate 4-semialdehyde. Reaction R02291 (Desaci_3528), as in step 2 of reaction sequence 3.
(3) L-Aspartate 4-semialdehyde <=> L-Homoserine. L-Homoserine + NAD+ <=> L-Aspartate 4-semialdehyde + NADH + H+ (R01773, EC 1.1.1.3). Catalysed by homoserine dehydrogenase: Desaci_3256. Alternatively: L-Homoserine + NADP+ <=> L-Aspartate 4-semialdehyde + NADPH + H+ (R01775, EC 1.1.1.3). Catalysed by homoserine dehydrogenase: Desaci_3256.
(4) L-Homoserine <=> O-Phospho-L-homoserine. ATP + L-Homoserine <=> ADP + O-Phospho-L-homoserine (R01771, EC 2.7.1.39). Catalysed by homoserine kinase: Desaci_3257.
(5) O-Phospho-L-homoserine <=> L-Threonine. O-Phospho-L-homoserine + H2O <=> L-Threonine + Orthophosphate (R01466, EC 4.2.3.1). Catalysed by threonine synthase: Desaci_2048, Desaci_3153.

Reaction sequence 6
(1) L-Valine <=> 3-Methyl-2-oxobutanoic acid. Reaction R01214 (Desaci_3255), as in step 5 of reaction sequence 1.
(2) 3-Methyl-2-oxobutanoic acid <=> 2-Dehydropantoate. 5,10-Methylenetetrahydrofolate + 3-Methyl-2-oxobutanoic acid + H2O <=> Tetrahydrofolate + 2-Dehydropantoate (R01226, EC 2.1.2.11). Catalysed by 3-methyl-2-oxobutanoate hydroxymethyltransferase: Desaci_2174, Desaci_3080.
(3) 2-Dehydropantoate <=> (R)-Pantoate. (R)-Pantoate + NADP+ <=> 2-Dehydropantoate + NADPH + H+ (R02472, EC 1.1.1.169). Catalysed by 2-dehydropantoate 2-reductase: Desaci_0332, Desaci_1095.
(4) New starting compound: L-Aspartate <=> beta-Alanine. L-Aspartate <=> beta-Alanine + CO2 (R00489, EC 4.1.1.11). Catalysed by aspartate 1-decarboxylase: Desaci_0087.
(5) (R)-Pantoate + beta-Alanine <=> Pantothenate. ATP + (R)-Pantoate + beta-Alanine <=> AMP + Diphosphate + Pantothenate (R02473, EC 6.3.2.1). Catalysed by pantoate--beta-alanine ligase: Desaci_0086.

Reaction sequence 7
(1) 3-Methyl-2-oxobutanoic acid + Acetyl-CoA <=> alpha-Isopropylmalate. alpha-Isopropylmalate + CoA <=> Acetyl-CoA + 3-Methyl-2-oxobutanoic acid + H2O (R01213, EC 2.3.3.13). Catalysed by 2-isopropylmalate synthase: Desaci_1090, Desaci_4319.
(2) alpha-Isopropylmalate <=> (2R,3S)-3-Isopropylmalate. alpha-Isopropylmalate <=> 2-Isopropylmaleate + H2O (R03968, EC 4.2.1.33). Catalysed by 3-isopropylmalate/(R)-2-methylmalate dehydratase large subunit: Desaci_3251; 3-isopropylmalate/(R)-2-methylmalate dehydratase small subunit: Desaci_3250. Then: (2R,3S)-3-Isopropylmalate <=> 2-Isopropylmaleate + H2O (R04001, EC 4.2.1.33). Catalysed by 3-isopropylmalate/(R)-2-methylmalate dehydratase large subunit: Desaci_3251; 3-isopropylmalate/(R)-2-methylmalate dehydratase small subunit: Desaci_3250.
(3) (2R,3S)-3-Isopropylmalate => 4-Methyl-2-oxopentanoate. (2R,3S)-3-Isopropylmalate + NAD+ <=> (2S)-2-Isopropyl-3-oxosuccinate + NADH + H+ (R04426, EC 1.1.1.85). Catalysed by 3-isopropylmalate dehydrogenase: Desaci_3249. Then: 4-Methyl-2-oxopentanoate + CO2 <=> (2S)-2-Isopropyl-3-oxosuccinate (R01652). Non-enzymatic.

Reaction sequence 8
(1) D-Glucose 1-phosphate <=> dTDP-glucose. dTTP + D-Glucose 1-phosphate <=> Diphosphate + dTDP-glucose (R02328, EC 2.7.7.24). Catalysed by glucose-1-phosphate thymidylyltransferase: Desaci_4287.
(2) dTDP-glucose <=> dTDP-4-oxo-6-deoxy-D-glucose. dTDP-glucose <=> dTDP-4-oxo-6-deoxy-D-glucose + H2O (R06513, EC 4.2.1.46). Catalysed by dTDP-glucose 4,6-dehydratase: Desaci_0627, Desaci_4286.
(3) dTDP-4-oxo-6-deoxy-D-glucose <=> dTDP-4-dehydro-beta-L-rhamnose (R06514, EC 5.1.3.13). Catalysed by dTDP-4-dehydrorhamnose 3,5-epimerase: Desaci_4284.
(4) dTDP-4-dehydro-beta-L-rhamnose <=> dTDP-L-rhamnose. dTDP-L-rhamnose + NADP+ <=> dTDP-4-dehydro-beta-L-rhamnose + NADPH + H+ (R02777, EC 1.1.1.133). Catalysed by dTDP-4-dehydrorhamnose reductase: Desaci_0613, Desaci_4285.

Reaction sequence 9
(1) Siroheme <=> 12,18-Didecarboxysiroheme. Siroheme <=> 12,18-Didecarboxysiroheme + 2 CO2 (R12000, EC 4.1.1.111). Catalysed by siroheme decarboxylase: Desaci_1936.
(2) 12,18-Didecarboxysiroheme <=> Fe-coproporphyrin III (R12001). Catalysed by Fe-coproporphyrin III synthase: Desaci_1933.
(3) Fe-coproporphyrin III <=> Heme. Fe-coproporphyrin III + 2 S-Adenosyl-L-methionine <=> Heme + 2 CO2 + 2 5'-Deoxyadenosine + 2 L-Methionine (R12002, EC 1.3.98.6). Catalysed by AdoMet-dependent heme synthase: Desaci_1002.

Reaction sequence 10
(1) L-Serine <=> O-Acetyl-L-serine. L-Serine + Acetyl-CoA <=> O-Acetyl-L-serine + CoA (R00586, EC 2.3.1.30). Catalysed by serine O-acetyltransferase: Desaci_0468.
(2) O-Acetyl-L-serine + Hydrogen sulfide <=> L-Cysteine. O-Acetyl-L-serine + Hydrogen sulfide <=> L-Cysteine + Acetate (R00897, EC 2.5.1.47). Catalysed by cysteine synthase: Desaci_2049, Desaci_3492.

Reaction sequence 11 (genes listed for only part of it)
(1) GTP <=> 2,5-Diamino-6-(5-phospho-D-ribosylamino)pyrimidin-4(3H)-one. GTP + 4 H2O <=> Formate + 2,5-Diamino-6-(5-phospho-D-ribosylamino)pyrimidin-4(3H)-one + 2 Orthophosphate (R00425, EC 3.5.4.25). Catalysed by 3,4-dihydroxy 2-butanone 4-phosphate synthase / GTP cyclohydrolase II: Desaci_2982.
(2) 2,5-Diamino-6-(5-phospho-D-ribosylamino)pyrimidin-4(3H)-one <=> 5-Amino-6-(5'-phosphoribosylamino)uracil. 2,5-Diamino-6-(5-phospho-D-ribosylamino)pyrimidin-4(3H)-one + H2O <=> 5-Amino-6-(5'-phosphoribosylamino)uracil + Ammonia (R03459, EC 3.5.4.26). Catalysed by diaminohydroxyphosphoribosylaminopyrimidine deaminase / 5-amino-6-(5-phosphoribosylamino)uracil reductase: Desaci_2980.
(3) 5-Amino-6-(5'-phosphoribosylamino)uracil <=> 5-Amino-6-(5'-phospho-D-ribitylamino)uracil. 5-Amino-6-(5'-phospho-D-ribitylamino)uracil + NADP+ <=> 5-Amino-6-(5'-phosphoribosylamino)uracil + NADPH + H+ (R03458, EC 1.1.1.193). Catalysed by diaminohydroxyphosphoribosylaminopyrimidine deaminase / 5-amino-6-(5-phosphoribosylamino)uracil reductase: Desaci_2980.
(4) 5-Amino-6-(5'-phospho-D-ribitylamino)uracil <=> 5-Amino-6-(1-D-ribitylamino)uracil. Reaction R07280. No gene is listed for this step.
(5) New starting compound: D-Ribulose 5-phosphate <=> L-3,4-Dihydroxybutan-2-one 4-phosphate. D-Ribulose 5-phosphate <=> L-3,4-Dihydroxybutan-2-one 4-phosphate + Formate (R07281, EC 4.1.99.12). Catalysed by 3,4-dihydroxy 2-butanone 4-phosphate synthase / GTP cyclohydrolase II: Desaci_2982.
(6) 5-Amino-6-(1-D-ribitylamino)uracil + L-3,4-Dihydroxybutan-2-one 4-phosphate <=> 6,7-Dimethyl-8-(D-ribityl)lumazine. 5-Amino-6-(1-D-ribitylamino)uracil + L-3,4-Dihydroxybutan-2-one 4-phosphate <=> 6,7-Dimethyl-8-(D-ribityl)lumazine + 2 H2O + Orthophosphate (R04457, EC 2.5.1.78). Catalysed by 6,7-dimethyl-8-ribityllumazine synthase: Desaci_2983.
(7) 6,7-Dimethyl-8-(D-ribityl)lumazine <=> Riboflavin. 2 6,7-Dimethyl-8-(D-ribityl)lumazine <=> Riboflavin + 5-Amino-6-(1-D-ribitylamino)uracil (R00066, EC 2.5.1.9). Catalysed by riboflavin synthase: Desaci_2981.
(8) Riboflavin <=> FMN. ATP + Riboflavin <=> ADP + FMN (R00549, EC 2.7.1.26). Catalysed by riboflavin kinase / FMN adenylyltransferase: Desaci_3540.
(9) FMN <=> FAD. ATP + FMN <=> Diphosphate + FAD (R00161, EC 2.7.7.2). Catalysed by riboflavin kinase / FMN adenylyltransferase: Desaci_3540.

Reaction sequence 12 (genes listed for only part of it)
(1) D-Glyceraldehyde 3-phosphate + Pyruvate <=> 1-Deoxy-D-xylulose 5-phosphate. Pyruvate + D-Glyceraldehyde 3-phosphate <=> 1-Deoxy-D-xylulose 5-phosphate + CO2 (R05636, EC 2.2.1.7). Catalysed by 1-deoxy-D-xylulose-5-phosphate synthase: Desaci_3332.
(2) 1-Deoxy-D-xylulose 5-phosphate <=> 2-C-Methyl-D-erythritol 4-phosphate. 2-C-Methyl-D-erythritol 4-phosphate + NADP+ <=> 1-Deoxy-D-xylulose 5-phosphate + NADPH + H+ (R05688, EC 1.1.1.267). Catalysed by 1-deoxy-D-xylulose-5-phosphate reductoisomerase: Desaci_3552.
(3) 2-C-Methyl-D-erythritol 4-phosphate <=> 4-(Cytidine 5'-diphospho)-2-C-methyl-D-erythritol. 2-C-Methyl-D-erythritol 4-phosphate + CTP <=> 4-(Cytidine 5'-diphospho)-2-C-methyl-D-erythritol + Diphosphate (R05633, EC 2.7.7.60). Catalysed by 2-C-methyl-D-erythritol 4-phosphate cytidylyltransferase: Desaci_0465.
(4) 4-(Cytidine 5'-diphospho)-2-C-methyl-D-erythritol <=> 2-Phospho-4-(cytidine 5'-diphospho)-2-C-methyl-D-erythritol. 4-(Cytidine 5'-diphospho)-2-C-methyl-D-erythritol + ATP <=> 2-Phospho-4-(cytidine 5'-diphospho)-2-C-methyl-D-erythritol + ADP (R05634, EC 2.7.1.148). Catalysed by 4-diphosphocytidyl-2-C-methyl-D-erythritol kinase: Desaci_0052.
(5) 2-Phospho-4-(cytidine 5'-diphospho)-2-C-methyl-D-erythritol <=> 2-C-Methyl-D-erythritol 2,4-cyclodiphosphate. 2-Phospho-4-(cytidine 5'-diphospho)-2-C-methyl-D-erythritol <=> 2-C-Methyl-D-erythritol 2,4-cyclodiphosphate + CMP (R05637, EC 4.6.1.12). Catalysed by 2-C-methyl-D-erythritol 2,4-cyclodiphosphate synthase: Desaci_0466.
(6) 2-C-Methyl-D-erythritol 2,4-cyclodiphosphate <=> 1-Hydroxy-2-methyl-2-butenyl 4-diphosphate. 2-C-Methyl-D-erythritol 2,4-cyclodiphosphate + 2 Reduced ferredoxin <=> 1-Hydroxy-2-methyl-2-butenyl 4-diphosphate + H2O + 2 Oxidized ferredoxin (R08689, EC 1.17.7.1). Catalysed by (E)-4-hydroxy-3-methylbut-2-enyl-diphosphate synthase: Desaci_3550. Alternatively: 1-Hydroxy-2-methyl-2-butenyl 4-diphosphate + H2O + Oxidized flavodoxin <=> 2-C-Methyl-D-erythritol 2,4-cyclodiphosphate + Reduced flavodoxin (R10859, EC 1.17.7.3). Catalysed by (E)-4-hydroxy-3-methylbut-2-enyl-diphosphate synthase: Desaci_3550.
(7) 1-Hydroxy-2-methyl-2-butenyl 4-diphosphate <=> Isopentenyl diphosphate. Reaction R05884. No gene is listed for this step.
(8) Isopentenyl diphosphate <=> Dimethylallyl diphosphate. Reaction R01123. No gene is listed for this step.

Reaction sequence 13 (genes listed for only part of it)
(1) L-Glutamyl-tRNA(Glu) <=> (S)-4-Amino-5-oxopentanoate. L-Glutamyl-tRNA(Glu) + NADPH + H+ <=> (S)-4-Amino-5-oxopentanoate + tRNA(Glu) + NADP+ (R04109, EC 1.2.1.70). Catalysed by glutamyl-tRNA reductase: Desaci_1930.
(2) (S)-4-Amino-5-oxopentanoate <=> 5-Aminolevulinate. 5-Aminolevulinate <=> (S)-4-Amino-5-oxopentanoate (R02272, EC 5.4.3.8). Catalysed by glutamate-1-semialdehyde 2,1-aminomutase: Desaci_1937.
(3) 5-Aminolevulinate <=> Porphobilinogen. 2 5-Aminolevulinate <=> Porphobilinogen + 2 H2O (R00036, EC 4.2.1.24). Catalysed by porphobilinogen synthase: Desaci_1934.
(4) Porphobilinogen <=> Hydroxymethylbilane. 4 Porphobilinogen + H2O <=> Hydroxymethylbilane + 4 Ammonia (R00084, EC 2.5.1.61). Catalysed by hydroxymethylbilane synthase: Desaci_1931.
(5) Hydroxymethylbilane <=> Uroporphyrinogen III. Hydroxymethylbilane <=> Uroporphyrinogen III + H2O (R03165, EC 4.2.1.75). Catalysed by uroporphyrinogen III methyltransferase / synthase: Desaci_1932.
(6) Uroporphyrinogen III <=> Precorrin 2. 2 S-Adenosyl-L-methionine + Uroporphyrinogen III <=> 2 S-Adenosyl-L-homocysteine + Precorrin 2 (R03194, EC 2.1.1.107). Catalysed by uroporphyrinogen III methyltransferase / synthase: Desaci_1932.
(7) Precorrin 2 <=> Sirohydrochlorin. Precorrin 2 + NAD+ <=> Sirohydrochlorin + NADH + H+ (R03947, EC 1.3.1.76). Catalysed by precorrin-2 dehydrogenase: Desaci_1929.
(8) Sirohydrochlorin <=> Siroheme. Reaction R02864. No gene is listed for this step.

Reaction sequence 14 (genes listed for only part of it)
(1) Phosphoenolpyruvate + D-Erythrose 4-phosphate <=> 2-Dehydro-3-deoxy-D-arabino-heptonate 7-phosphate. Phosphoenolpyruvate + D-Erythrose 4-phosphate + H2O <=> 2-Dehydro-3-deoxy-D-arabino-heptonate 7-phosphate + Orthophosphate (R01826, EC 2.5.1.54). Catalysed by 3-deoxy-7-phosphoheptulonate synthase: Desaci_1006, Desaci_1084, Desaci_1806.
(2) 2-Dehydro-3-deoxy-D-arabino-heptonate 7-phosphate <=> 3-Dehydroquinate. 2-Dehydro-3-deoxy-D-arabino-heptonate 7-phosphate <=> 3-Dehydroquinate + Orthophosphate (R03083, EC 4.2.3.4). Catalysed by 3-dehydroquinate synthase: Desaci_3372.
(3) 3-Dehydroquinate <=> 3-Dehydroshikimate. 3-Dehydroquinate <=> 3-Dehydroshikimate + H2O (R03084, EC 4.2.1.10). Catalysed by 3-dehydroquinate dehydratase II: Desaci_3359.
(4) 3-Dehydroshikimate <=> Shikimate. Reaction R02413. No gene is listed for this step.
(5) Shikimate <=> Shikimate 3-phosphate. ATP + Shikimate <=> ADP + Shikimate 3-phosphate (R02412, EC 2.7.1.71). Catalysed by shikimate kinase: Desaci_3373.
(6) Shikimate 3-phosphate <=> 5-O-(1-Carboxyvinyl)-3-phosphoshikimate. Phosphoenolpyruvate + Shikimate 3-phosphate <=> Orthophosphate + 5-O-(1-Carboxyvinyl)-3-phosphoshikimate (R03460, EC 2.5.1.19). Catalysed by 3-phosphoshikimate 1-carboxyvinyltransferase: Desaci_1808.
(7) 5-O-(1-Carboxyvinyl)-3-phosphoshikimate <=> Chorismate. 5-O-(1-Carboxyvinyl)-3-phosphoshikimate <=> Chorismate + Orthophosphate (R01714, EC 4.2.3.5). Catalysed by chorismate synthase: Desaci_3374.

Reaction sequence 15 (genes listed for only part of it)
(1) Ammonia <=> L-Glutamine. ATP + L-Glutamate + Ammonia <=> ADP + Orthophosphate + L-Glutamine (R00253, EC 6.3.1.2). Catalysed by glutamine synthetase: Desaci_2272, Desaci_3102.
(2) L-Glutamine <=> Carbamoyl phosphate. 2 ATP + L-Glutamine + HCO3- + H2O <=> 2 ADP + Orthophosphate + L-Glutamate + Carbamoyl phosphate (R00575, EC 6.3.5.5). Catalysed by carbamoyl-phosphate synthase large subunit: Desaci_0533, Desaci_3716; carbamoyl-phosphate synthase small subunit: Desaci_0532, Desaci_3717.
(3) Carbamoyl phosphate <=> L-Citrulline. Carbamoyl phosphate + L-Ornithine <=> Orthophosphate + L-Citrulline (R01398, EC 2.1.3.3). Catalysed by ornithine carbamoyltransferase: Desaci_0536, Desaci_2053.
(4) L-Citrulline <=> N-(L-Arginino)succinate. ATP + L-Citrulline + L-Aspartate <=> AMP + Diphosphate + N-(L-Arginino)succinate (R01954, EC 6.3.4.5). Catalysed by argininosuccinate synthase: Desaci_0537.
(5) N-(L-Arginino)succinate <=> L-Arginine. N-(L-Arginino)succinate <=> Fumarate + L-Arginine (R01086, EC 4.3.2.1). Catalysed by argininosuccinate lyase: Desaci_0538.
(6) L-Arginine <=> CO2 + Ammonia. Reaction R13308. No gene is listed for this step.

Reaction sequence 16
(1) Chorismate <=> Prephenate (R01715, EC 5.4.99.5). Catalysed by chorismate mutase: Desaci_1804; chorismate mutase: Desaci_1833.
(2) Prephenate <=> Phenylpyruvate. Prephenate <=> Phenylpyruvate + H2O + CO2 (R01373, EC 4.2.1.51). Catalysed by prephenate dehydratase: Desaci_1136, Desaci_3152.
(3) Phenylpyruvate <=> L-Phenylalanine. L-Phenylalanine + 2-Oxoglutarate <=> Phenylpyruvate + L-Glutamate (R00694, EC 2.6.1.1, 2.6.1.9). Catalysed by histidinol-phosphate aminotransferase: Desaci_0930; aspartate aminotransferase: Desaci_2207.

Reaction sequence 17
(1) Dimethylallyl diphosphate + Isopentenyl diphosphate <=> Geranyl diphosphate. Dimethylallyl diphosphate + Isopentenyl diphosphate <=> Diphosphate + Geranyl diphosphate (R01658, EC 2.5.1.1). Catalysed by geranylgeranyl diphosphate synthase, type II: Desaci_3335.
(2) Geranyl diphosphate + Isopentenyl diphosphate <=> trans,trans-Farnesyl diphosphate. Geranyl diphosphate + Isopentenyl diphosphate <=> Diphosphate + trans,trans-Farnesyl diphosphate (R02003, EC 2.5.1.10). Catalysed by geranylgeranyl diphosphate synthase, type II: Desaci_3335.
(3) trans,trans-Farnesyl diphosphate + Isopentenyl diphosphate <=> Geranylgeranyl diphosphate. trans,trans-Farnesyl diphosphate + Isopentenyl diphosphate <=> Diphosphate + Geranylgeranyl diphosphate (R02061, EC 2.5.1.29). Catalysed by geranylgeranyl diphosphate synthase, type II: Desaci_3335.

Reaction sequence 18 (genes listed for only part of it)
(1) D-Glucose 1-phosphate <=> ADP-glucose. ATP + D-Glucose 1-phosphate <=> Diphosphate + ADP-glucose (R00948, EC 2.7.7.27). Catalysed by glucose-1-phosphate adenylyltransferase: Desaci_0646, Desaci_0986, Desaci_0987.
(2) ADP-glucose <=> Amylose. ADP-glucose + Amylose <=> ADP + Amylose (R02421, EC 2.4.1.21). Catalysed by starch synthase: Desaci_0649, Desaci_0988.
(3) Amylose <=> Starch (R02110, EC 2.4.1.18). Catalysed by 1,4-alpha-glucan branching enzyme: Desaci_0647, Desaci_0984.
(4) Starch <=> Maltodextrin. Reaction R11261. No gene is listed for this step.
(5) Maltodextrin <=> 1-alpha-D-[(1->4)-alpha-D-Glucosyl](n-1)-alpha-D-glucopyranoside. Reaction R01824. No gene is listed for this step.
(6) 1-alpha-D-[(1->4)-alpha-D-Glucosyl](n-1)-alpha-D-glucopyranoside <=> alpha,alpha-Trehalose. Reaction R11256. No gene is listed for this step.

Further reactions
  7,9,12-Octaketide intermediate 3 <=> Octaketide bicyclic intermediate. 7,9,12-Octaketide intermediate 3 <=> Octaketide bicyclic intermediate + H2O (R09305, EC 4.-.-.-). Catalysed by cyclase: Desaci_0437.
  3-Oxo-OPC8-CoA <=> OPC6-CoA. OPC6-CoA + Acetyl-CoA <=> CoA + 3-Oxo-OPC8-CoA (R07891, EC 2.3.1.16). Catalysed by acetyl-CoA acyltransferase: Desaci_0707, Desaci_1191, Desaci_2229, Desaci_2342.
  3-Oxo-OPC6-CoA <=> OPC4-CoA. OPC4-CoA + Acetyl-CoA <=> CoA + 3-Oxo-OPC6-CoA (R07895, EC 2.3.1.16). Catalysed by acetyl-CoA acyltransferase: Desaci_0707, Desaci_1191, Desaci_2229, Desaci_2342.
  3-Oxo-OPC4-CoA <=> (+)-7-Isojasmonic acid CoA. (+)-7-Isojasmonic acid CoA + Acetyl-CoA <=> CoA + 3-Oxo-OPC4-CoA (R07899, EC 2.3.1.16). Catalysed by acetyl-CoA acyltransferase: Desaci_0707, Desaci_1191, Desaci_2229, Desaci_2342.
  Acetyl-CoA <=> Acetoacetyl-CoA. 2 Acetyl-CoA <=> CoA + Acetoacetyl-CoA (R00238, EC 2.3.1.16, 2.3.1.9). Catalysed by acetyl-CoA C-acetyltransferase: Desaci_0427, Desaci_0699, Desaci_0702, Desaci_2605, Desaci_2717, Desaci_2721, Desaci_2925, Desaci_3612; acetyl-CoA acyltransferase: Desaci_0707, Desaci_1191, Desaci_2229, Desaci_2342.
  trans-Anhydromevalonate 5-phosphate <=> Isopentenyl phosphate. trans-Anhydromevalonate 5-phosphate <=> Isopentenyl phosphate + CO2 (R12895, EC 4.1.1.126). Catalysed by flavin prenyltransferase: Desaci_2038.
  1,4-Dihydroxy-2-naphthoyl-CoA <=> 1,4-Dihydroxy-2-naphthoate. 1,4-Dihydroxy-2-naphthoyl-CoA + H2O <=> 1,4-Dihydroxy-2-naphthoate + CoA (R07262, EC 3.1.2.28). Catalysed by 1,4-dihydroxy-2-naphthoyl-CoA hydrolase: Desaci_2344.
  Uroporphyrinogen III <=> Coproporphyrinogen III. Uroporphyrinogen III <=> Coproporphyrinogen III + 4 CO2 (R03197, EC 4.1.1.37). Catalysed by uroporphyrinogen decarboxylase: Desaci_1012.
  2-Phosphoglycolate <=> Glycolate. 2-Phosphoglycolate + H2O <=> Glycolate + Orthophosphate (R01334, EC 3.1.3.18). Catalysed by phosphoglycolate phosphatase: Desaci_1784, Desaci_1813, Desaci_2131.
  Glycolate + Oxygen <=> Glyoxylate + Hydrogen peroxide (R00475, EC 1.1.3.15). Catalysed by glycolate dehydrogenase FAD-linked subunit: Desaci_0222, Desaci_0223, Desaci_0969, Desaci_1795; glycolate dehydrogenase iron-sulfur subunit: Desaci_0221, Desaci_0970, Desaci_1796.
  Glyoxylate + L-Glutamate <=> 2-Oxoglutarate + Glycine. Glycine + 2-Oxoglutarate <=> Glyoxylate + L-Glutamate (R00372, EC 2.6.1.-). Catalysed by 2-aminoadipate transaminase: Desaci_2194, Desaci_2416.
  Glycine <=> L-Serine. 5,10-Methylenetetrahydrofolate + Glycine + H2O <=> Tetrahydrofolate + L-Serine (R00945, EC 2.1.2.1). Catalysed by glycine hydroxymethyltransferase: Desaci_4637.
  Hydroxypyruvate <=> D-Glycerate. D-Glycerate + NAD+ <=> Hydroxypyruvate + NADH + H+ (R01388, EC 1.1.1.26). Catalysed by glyoxylate reductase: Desaci_0965.
  Glycine <=> Ammonia. Glycine + Tetrahydrofolate + NAD+ <=> 5,10-Methylenetetrahydrofolate + Ammonia + CO2 + NADH + H+ (R01221, EC 1.4.1.27). Catalysed by glycine cleavage system P protein (glycine dehydrogenase) subunit 1: Desaci_3733; glycine cleavage system P protein (glycine dehydrogenase) subunit 2: Desaci_3732; dihydrolipoyl dehydrogenase: Desaci_3767; glycine cleavage system T protein (aminomethyltransferase): Desaci_3735; glycine cleavage system H protein: Desaci_3734.
  1,4-Dihydroxy-2-naphthoate + all-trans-Polyprenyl diphosphate <=> Demethylmenaquinol. all-trans-Polyprenyl diphosphate + 1,4-Dihydroxy-2-naphthoate <=> Demethylmenaquinol + Diphosphate + CO2 (R10757, EC 2.5.1.74). Catalysed by 1,4-dihydroxy-2-naphthoate polyprenyltransferase: Desaci_1674.
  Demethylmenaquinol <=> Menaquinol. Demethylmenaquinol + S-Adenosyl-L-methionine <=> Menaquinol + S-Adenosyl-L-homocysteine (R09736, EC 2.1.1.163). Catalysed by demethylmenaquinone methyltransferase / 2-methoxy-6-polyprenyl-1,4-benzoquinol methylase: Desaci_3169.
  4-Hydroxybenzoate + all-trans-Polyprenyl diphosphate <=> 4-Hydroxy-3-polyprenylbenzoate. all-trans-Polyprenyl diphosphate + 4-Hydroxybenzoate <=> 4-Hydroxy-3-polyprenylbenzoate + Diphosphate (R05000, EC 2.5.1.39). Catalysed by 4-hydroxybenzoate polyprenyltransferase: Desaci_1921.
  4-Hydroxy-3-polyprenylbenzoate <=> 2-Polyprenylphenol. 2-Polyprenylphenol + CO2 <=> 4-Hydroxy-3-polyprenylbenzoate (R04985, EC 4.1.1.98). Catalysed by flavin prenyltransferase: Desaci_2038.
  2-Methoxy-6-all-trans-polyprenyl-1,4-benzoquinol <=> 5-Methoxy-2-methyl-3-(all-trans-polyprenyl)benzene-1,4-diol. S-Adenosyl-L-methionine + 2-Methoxy-6-all-trans-polyprenyl-1,4-benzoquinol <=> S-Adenosyl-L-homocysteine + 5-Methoxy-2-methyl-3-(all-trans-polyprenyl)benzene-1,4-diol (R09737, EC 2.1.1.201). Catalysed by demethylmenaquinone methyltransferase / 2-methoxy-6-polyprenyl-1,4-benzoquinol methylase: Desaci_3169.
  D-Mannose 1-phosphate <=> GDP-mannose. GTP + D-Mannose 1-phosphate <=> Diphosphate + GDP-mannose (R00885, EC 2.7.7.13). Catalysed by mannose-1-phosphate guanylyltransferase: Desaci_4404.
  Anthraniloyl-CoA <=> 2-Methylquinolin-4-ol. Anthraniloyl-CoA + 2 Malonyl-CoA <=> 2-Methylquinolin-4-ol + 3 CO2 + 3 CoA (R12049, EC 2.3.1.-). Catalysed by acyl carrier protein: Desaci_1004, Desaci_3654.
  Indoleglycerol phosphate <=> Indole. Indoleglycerol phosphate <=> Indole + D-Glyceraldehyde 3-phosphate (R02340, EC 4.2.1.20). Catalysed by tryptophan synthase alpha chain: Desaci_0853; tryptophan synthase beta chain: Desaci_0852.
  L-Methionine <=> S-Adenosyl-L-methionine. Orthophosphate + Diphosphate + S-Adenosyl-L-methionine <=> ATP + L-Methionine + H2O (R00177, EC 2.5.1.6). Catalysed by S-adenosylmethionine synthetase: Desaci_3694.
  Acetyl-CoA + Oxaloacetate <=> Citrate. Citrate + CoA <=> Acetyl-CoA + H2O + Oxaloacetate (R00351, EC 2.3.3.5). Catalysed by 2-methylcitrate synthase: Desaci_0247.
  L-Ornithine <=> D-Ornithine (R00672, EC 5.1.1.12). Catalysed by ornithine racemase: Desaci_1879.
  L-Arogenate <=> L-Phenylalanine. L-Arogenate <=> L-Phenylalanine + H2O + CO2 (R00691, EC 4.2.1.51). Catalysed by prephenate dehydratase: Desaci_1136, Desaci_3152.
  trans,trans-Farnesyl diphosphate <=> di-trans,poly-cis-Undecaprenyl diphosphate. trans,trans-Farnesyl diphosphate + 8 Isopentenyl diphosphate <=> di-trans,poly-cis-Undecaprenyl diphosphate + 8 Diphosphate (R06447, EC 2.5.1.31). Catalysed by undecaprenyl diphosphate synthase: Desaci_3555.
  trans,trans-Farnesyl diphosphate <=> all-trans-Heptaprenyl diphosphate. trans,trans-Farnesyl diphosphate + 4 Isopentenyl diphosphate <=> all-trans-Heptaprenyl diphosphate + 4 Diphosphate (R09247, EC 2.5.1.30). Catalysed by heptaprenyl diphosphate synthase component 2: Desaci_1926.
  trans,trans-Farnesyl diphosphate <=> all-trans-Octaprenyl diphosphate. trans,trans-Farnesyl diphosphate + 5 Isopentenyl diphosphate <=> all-trans-Octaprenyl diphosphate + 5 Diphosphate (R09248, EC 2.5.1.90). Catalysed by octaprenyl-diphosphate synthase: Desaci_1920.

Name of this pathway: Biosynthesis of secondary metabolites - Desulfosporosinus acidiphilus
KEGG pathway dai01110
Class: Pathway map
